One subsystem of bin_023 (David-Lee86/min-com-choc), a genome-scale metabolic model of an organism or community that the file does not name: 4 reactions and 2 genes.

reaction | equation | compartment | EC | gene rule | PMID
5,10-Methylenetetrahydrofolate:3-methyl-2-oxobutanoate | a 5,10-methylenetetrahydrofolate + 3-methyl-2-oxobutanoate + H2O → 2-dehydropantoate + a tetrahydrofolate | cytosol | - | - | -
(R)-Pantoate:NADP+ 2-oxidoreductase | 2-dehydropantoate + NADPH + H+ → (R)-pantoate + NADP+ | cytosol | - | - | -
(R)-Pantoate:beta-alanine ligase (AMP-forming) | β-alanine + (R)-pantoate + ATP → H+ + (R)-pantothenate + diphosphate + AMP | cytosol | - | bin_023_contig70_119196_120143_+ | -
ATP:pantothenate 4'-phosphotransferase | (R)-pantothenate + ATP → H+ + (R)-4'-phosphopantothenate + ADP | cytosol | - | bin_023_contig88_2489_3439_- | -

Subsystem: phosphopantothenate biosynthesis I